Generic genome-scale metabolic model of Homo sapiens (QuantitativeBiology/ai-hackathon-humangem): Protein modification
Organism: Homo sapiens
8 reactions and 8 genes.

1. protein-omega-N-(ADP-D-ribosyl)-L-arginine ADP-ribosylhydrolase, EC 3.2.2.19
   [protein]-omega-N-(ADP-D-ribosyl)-L-arginine + H2O → [protein]-L-arginine + ADP-ribose  (cytosol)
   Genes: ADPRH

2. Protein arginine iminohydrolase, EC 3.5.3.15
   [protein]-L-arginine + H2O → [protein]-L-citrulline + NH4+  (cytosol)
   Genes: PADI2 or PADI3 or PADI1 or PADI4 or PADI6

3. [protein]-L-citrulline hydrolysis
   [protein]-L-citrulline + H2O → [protein] + citrulline  (cytosol)

4. [protein] to [protein]-L-asparagine conversion
   [protein] + asparagine → [protein]-L-asparagine + H2O  (cytosol)

5. [protein] to [protein]-L-tyrosine conversion
   [protein] + tyrosine → [protein]-L-tyrosine + H2O  (cytosol)

6. 3'-Phosphoadenylylsulfate:protein-tyrosine O-sulfotransferase, EC 2.8.2.20
   [protein]-L-tyrosine + PAPS ⇌ [protein]-tyrosine-O-sulfate + H+ + PAP  (cytosol)
   Genes: TPST2 or TPST1

7. [protein] to [protein]-L-arginine conversion
   [protein] + arginine → [protein]-L-arginine + H2O  (cytosol)

8. Nomega-(ADP-D-ribosyl)-L-arginine ADP-ribosylhydrolase, EC 3.2.2.19
   H2O + N(omega)-(ADP-D-ribosyl)-L-arginine → ADP-ribose + arginine  (cytosol)
   Genes: ADPRH